One subsystem of 1261060.4 (emmamglass/Gardnerella_Pangenome), a genome-scale metabolic model of Gardnerella vaginalis JCP7672: 3 reactions and 5 genes.
The model file names no subsystems; reactions are grouped by the subsystem or pathway that their identifiers have in BiGG, VMH, KEGG or MetaCyc, so a group may be only a fragment of its pathway.
Identifiers like gvg:HMPREF0421_20475 are KEGG genes, often of other species, which seem to stand in for this genome's matching genes.

1. UDP-N-acetylmuramate:L-alanine ligase (ADP-forming), EC 6.3.2.8
   ATP + L-Alanine + UDP-MurNAc → ADP + Phosphate + H+ + UDP-N-acetylmuramoyl-L-alanine  (cytosol)
   Genes: gvg:HMPREF0421_20475 or ndk:I601_2734

2. UDP-N-acetylmuramoyl-L-alanine:D-glutamate ligase(ADP-forming), EC 6.3.2.9
   UDP-N-acetylmuramoyl-L-alanine + D-Glutamate + ATP → UDP-N-acetylmuramoyl-L-alanyl-D-glutamate + ADP + Phosphate + H+  (cytosol)
   Genes: gvg:HMPREF0421_20472 or bsca:BBSC_1826

3. Glutamate Racemase, EC 5.1.1.3
   L-Glutamate ⇌ D-Glutamate  (cytosol)
   Genes: gvg:HMPREF0421_20490

Genes: gvg:HMPREF0421_20472, bsca:BBSC_1826, gvg:HMPREF0421_20475, ndk:I601_2734, gvg:HMPREF0421_20490

Subsystem: D-Glutamine and D-glutamate metabolism